Histidine metabolism in Caldanaerobacter subterraneus subsp. tengcongensis MB4
Subsystem of KBase model GCF_000007085.1, a genome-scale metabolic model of Caldanaerobacter subterraneus subsp. tengcongensis MB4. It holds 14 reactions and 14 genes.
The model file names no subsystems; reactions are grouped by the subsystem or pathway that their identifiers have in BiGG, VMH, KEGG or MetaCyc, so a group may be only a fragment of its pathway.

1. 5-Amino-2-oxopentanoate:2-oxoglutarate aminotransferase (rxn02320_c0), EC 2.6.1.9
   2-Oxoglutarate + L-histidinol-phosphate <=> L-Glutamate + imidazole acetol-phosphate  (cytosol)
   Genes: TTE_RS10205

2. 5-Formiminotetrahydrofolate:L-glutamate N-formiminotransferase (rxn01641_c0), EC 2.1.2.5
   L-Glutamate + 5-Formiminotetrahydrofolate <=> Tetrahydrofolate + N-Formimino-L-glutamate  (cytosol)
   Genes: TTE_RS02155

3. 1-(5-phospho-D-ribosyl)-ATP:diphosphate phospho-alpha-D-ribosyl-transferase (rxn00789_c0), EC 2.4.2.17
   ATP + PRPP => PPi + H+ + Phosphoribosyl-ATP  (cytosol)
   Genes: TTE_RS10215 or TTE_RS10220

4. Phosphoribosyl-ATP pyrophosphohydrolase (rxn02834_c0), EC 3.6.1.31
   H2O + Phosphoribosyl-ATP => PPi + 2 H+ + Phosphoribosyl-AMP  (cytosol)
   Genes: TTE_RS10180

5. 1-(5-phospho-D-ribosyl)-AMP 1,6-hydrolase (rxn02835_c0), EC 3.5.4.19
   H2O + Phosphoribosyl-AMP <=> phosphoribosylformiminoaicar-phosphate  (cytosol)
   Genes: TTE_RS10180

6. N-(5'-Phospho-D-ribosylformimino)-5-amino-1- (5''-phospho-D-ribosyl)-4-imidazolecarboxamide ketol-isomerase (rxn03175_c0), EC 5.3.1.16
   H+ + phosphoribosylformiminoaicar-phosphate <=> phosphoribulosylformimino-AICAR-phosphate  (cytosol)
   Genes: TTE_RS10190

7. Imidazole-glycerol-3-phosphate synthase (rxn03135_c0), EC 2.4.2.-, 4.1.3.-, 4.3.2.10
   L-Glutamine + phosphoribulosylformimino-AICAR-phosphate => L-Glutamate + 2 H+ + D-erythro-imidazol-glycerol-phosphate + AICAR  (cytosol)
   Genes: TTE_RS10195 and TTE_RS10185

8. D-erythro-1-(Imidazol-4-yl)glycerol 3-phosphate hydro-lyase (rxn02473_c0), EC 4.2.1.19
   D-erythro-imidazol-glycerol-phosphate => H2O + imidazole acetol-phosphate  (cytosol)
   Genes: TTE_RS10200

9. L-Histidinol-phosphate phosphohydrolase (rxn02160_c0), EC 3.1.3.15
   H2O + L-histidinol-phosphate => Phosphate + L-Histidinol  (cytosol)
   Genes: TTE_RS12470

10. L-Histidinol:NAD+ oxidoreductase (rxn02159_c0), EC 1.1.1.23
   NAD + L-Histidinol <=> NADH + H+ + L-Histidinal  (cytosol)
   Genes: TTE_RS10210

11. L-Histidinal:NAD+ oxidoreductase (rxn00863_c0), EC 1.1.1.23
   H2O + NAD + L-Histidinal => NADH + 2 H+ + L-Histidine  (cytosol)
   Genes: TTE_RS10210

12. L-histidine ammonia-lyase (urocanate-forming) (rxn00867_c0), EC 4.3.1.3
   L-Histidine => NH3 + Urocanate  (cytosol)
   Genes: TTE_RS04040

13. 4,5-Dihydro-4-oxo-5-imidazolepropanoate hydro-lyase (rxn02085_c0), EC 4.2.1.49
   H+ + 4-Imidazolone-5-propanoate <=> H2O + Urocanate  (cytosol)
   Genes: TTE_RS02150

14. 4-imidazolone-5-propanoate amidohydrolase (rxn01642_c0), EC 3.5.2.7
   H2O + H+ + 4-Imidazolone-5-propanoate => N-Formimino-L-glutamate  (cytosol)
   Genes: TTE_RS02160

Genes: TTE_RS10205, TTE_RS04040, TTE_RS10215, TTE_RS10220, TTE_RS12470, TTE_RS10210, TTE_RS10180, TTE_RS10190, TTE_RS02160, TTE_RS10195, TTE_RS10185, TTE_RS02150, TTE_RS10200, TTE_RS02155